One subsystem of Lactobacillus pontis UMB0683 21837 8 53 1 (ModelSEED/AGORA2_models), a genome-scale metabolic model of Limosilactobacillus pontis: 17 reactions and 6 genes.
The model file names no subsystems; reactions are grouped by the subsystem or pathway that their identifiers have in BiGG, VMH, KEGG or MetaCyc, so a group may be only a fragment of its pathway.

- 2 Acetyl-CoA ⇌ Acetoacetyl-CoA + CoA in the cytoplasm. Acetyl Coenzyme A C-Acetyltransferase (EC 2.3.1.9), encoded by CK797_RS01810 or CK797_RS01810. Rhea 21039; KEGG R00238; MetaNetX MNXR95194.
- Acetoacetyl-CoA + H+ + NADH ⇌ (S)-3-hydroxybutanoyl-CoA(4-) + NAD+ in the cytoplasm. 3-hydroxyacyl-CoA dehydrogenase (acetoacetyl-CoA) (EC 1.1.1.35), encoded by (CK797_RS08880 or CK797_RS05200) and unknown gene. MetaNetX MNXR2899.
- Acetyl-CoA + Butanoyl-CoA ⇌ 3-Oxohexanoyl-CoA + CoA in the cytoplasm. acetyl-CoA C-acyltransferase (butanoyl-CoA) (r) (EC 2.3.1.16), encoded by CK797_RS01810 or CK797_RS01810. MetaNetX MNXR343.
- 3-Oxohexanoyl-CoA + H+ + NADH ⇌ (S)-3-Hydroxyhexanoyl-CoA + NAD+ in the cytoplasm. 3-hydroxyacyl-CoA dehydrogenase (3-oxohexanoyl-CoA) (EC 1.1.1.35), encoded by (CK797_RS08880 or CK797_RS05200) and unknown gene. MetaNetX MNXR2901.
- Acetyl-CoA + Hexanoyl-CoA (n-C6:0CoA) ⇌ 3-Oxooctanoyl-CoA + CoA in the cytoplasm. acetyl-CoA C-acyltransferase (hexanoyl-CoA) (r) (EC 2.3.1.16), encoded by CK797_RS01810. MetaNetX MNXR344.
- 3-Oxooctanoyl-CoA + H+ + NADH ⇌ (S)-3-Hydroxyoctanoyl-CoA + NAD+ in the cytoplasm. 3-hydroxyacyl-CoA dehydrogenase (3-oxooctanoyl-CoA) (EC 1.1.1.35), encoded by (CK797_RS05200 or CK797_RS08880) and unknown gene. MetaNetX MNXR2902.
- Acetyl-CoA + Octanoyl-CoA (n-C8:0CoA) ⇌ 3-Oxodecanoyl-CoA + CoA in the cytoplasm. acetyl-CoA C-acyltransferase (octanoyl-CoA) (r) (EC 2.3.1.16), encoded by CK797_RS01810. MetaNetX MNXR345.
- 3-Oxodecanoyl-CoA + H+ + NADH ⇌ (S)-3-Hydroxydecanoyl-CoA + NAD+ in the cytoplasm. 3-hydroxyacyl-CoA dehydrogenase (3-oxodecanoyl-CoA) (EC 1.1.1.35), encoded by unknown gene and (CK797_RS08880 or CK797_RS05200). MetaNetX MNXR2903.
- Acetyl-CoA + Decanoyl-CoA (n-C10:0CoA) ⇌ 3-Oxododecanoyl-CoA + CoA in the cytoplasm. acetyl-CoA C-acyltransferase (decanoyl-CoA) (r) (EC 2.3.1.16), encoded by CK797_RS01810. MetaNetX MNXR346.
- 3-Oxododecanoyl-CoA + H+ + NADH ⇌ (S)-3-Hydroxydodecanoyl-CoA + NAD+ in the cytoplasm. 3-hydroxyacyl-CoA dehydrogenase (3-oxododecanoyl-CoA) (EC 1.1.1.35), encoded by unknown gene and (CK797_RS08880 or CK797_RS05200). MetaNetX MNXR2904.
- Acetyl-CoA + Dodecanoyl-CoA (n-C12:0CoA) ⇌ 3-Oxotetradecanoyl-CoA + CoA in the cytoplasm. acetyl-CoA C-acyltransferase (dodecanoyl-CoA) (r) (EC 2.3.1.16), encoded by CK797_RS01810. MetaNetX MNXR347.
- 3-Oxotetradecanoyl-CoA + H+ + NADH ⇌ (S)-3-Hydroxytetradecanoyl-CoA + NAD+ in the cytoplasm. 3-hydroxyacyl-CoA dehydrogenase (3-oxotetradecanoyl-CoA) (EC 1.1.1.35), encoded by unknown gene and (CK797_RS05200 or CK797_RS08880). MetaNetX MNXR2905.
- Acetyl-CoA + Tetradecanoyl-CoA (n-C14:0CoA) ⇌ 3-oxopalmitoyl-CoA(4-) + CoA in the cytoplasm. acetyl-CoA C-acyltransferase (tetradecanoyl-CoA) (r) (EC 2.3.1.16), encoded by CK797_RS01810. MetaNetX MNXR348.
- 3-oxopalmitoyl-CoA(4-) + H+ + NADH ⇌ (S)-3-Hydroxyhexadecanoyl-CoA + NAD+ in the cytoplasm. 3-hydroxyacyl-CoA dehydrogenase (3-oxohexadecanoyl-CoA) (EC 1.1.1.35), encoded by unknown gene and (CK797_RS08880 or CK797_RS05200). MetaNetX MNXR2906.
- acyl carrier protein + Acetyl-CoA ⇌ Acetyl-ACP + CoA in the cytoplasm. Acetyl Coenzyme A Acp Transacylase (EC 2.3.1.38), encoded by CK797_RS02630 and CK797_RS02650. MetaNetX MNXR35617.
- Acetyl-ACP + H+ + Malonyl-[acyl-carrier protein] → acyl carrier protein + Acetoacetyl-ACP + CO2 in the cytoplasm. beta-ketoacyl-ACP synthase (EC 2.3.1.41), encoded by CK797_RS02630 and CK797_RS02650. MetaNetX MNXR83172.
- acyl carrier protein + Malonyl-CoA ⇌ CoA + Malonyl-[acyl-carrier protein] in the cytoplasm. Malonyl Coenzyme A-Acp Transacylase (EC 2.3.1.85), encoded by CK797_RS02640. MetaNetX MNXR35619.

Subsystem: Membrane Lipid Metabolism